Pathway: Metabolic pathways - Paraclostridium bifermentans (part 4 of 5)
KEGG pathway pbif01100
Organism: Paraclostridium bifermentans (Prokaryotes > Bacteria > Clostridia > Paraclostridium)
Genes are placed on KEGG's reference pathway by orthology. The organism may not use every step.
Only part of this genome's gene assignments is listed here.

[Further reactions]
* L-Cysteate <=> 3-Sulfopyruvate. L-Cysteate + 2-Oxoglutarate <=> 3-Sulfopyruvate + L-Glutamate (R02433, EC 2.6.1.1). Catalysed by aspartate aminotransferase: KXZ80_00800, KXZ80_00925, KXZ80_08775, KXZ80_11590.
* D-Alanine <=> D-Alanyl-D-alanine. ATP + 2 D-Alanine <=> ADP + Orthophosphate + D-Alanyl-D-alanine (R01150, EC 6.3.2.4). Catalysed by D-alanine-D-alanine ligase: KXZ80_10705, KXZ80_15420.
* D-Alanine <=> O-D-Alanyl-poly(ribitol phosphate). ATP + D-Alanine + Poly(ribitol phosphate) <=> AMP + Diphosphate + O-D-Alanyl-poly(ribitol phosphate) (R02718, EC 6.1.1.13). Catalysed by D-alanine--poly(phosphoribitol) ligase subunit 1: KXZ80_04165; D-alanine--poly(phosphoribitol) ligase subunit 2: dltC (KXZ80_04175).
* Pyruvate <=> Mercaptopyruvate. Mercaptopyruvate + Thioredoxin <=> Hydrogen sulfide + Pyruvate + Thioredoxin disulfide (R03105, EC 2.8.1.2). Catalysed by thiosulfate/3-mercaptopyruvate sulfurtransferase: KXZ80_07280, KXZ80_08780.
* 3-Sulfinylpyruvate <=> 3-Sulfino-L-alanine. 3-Sulfino-L-alanine + 2-Oxoglutarate <=> 3-Sulfinylpyruvate + L-Glutamate (R02619, EC 2.6.1.1). Catalysed by aspartate aminotransferase: KXZ80_00800, KXZ80_00925, KXZ80_08775, KXZ80_11590.
* 3-Sulfino-L-alanine <=> Sulfur dioxide. 3-Sulfino-L-alanine <=> L-Alanine + Sulfur dioxide (R00863, EC 4.1.1.12). Catalysed by aspartate 4-decarboxylase: aspD (KXZ80_04485).
* L-Cysteine + [Enzyme]-cysteine <=> [Enzyme]-S-sulfanylcysteine. [Enzyme]-cysteine + L-Cysteine <=> [Enzyme]-S-sulfanylcysteine + L-Alanine (R07460, EC 2.8.1.7). Catalysed by cysteine desulfurase: nifS (KXZ80_03910), KXZ80_13835.
* 3-Sulfino-L-alanine <=> Hypotaurine. 3-Sulfino-L-alanine <=> Hypotaurine + CO2 (R02466, EC 4.1.1.15). Catalysed by glutamate decarboxylase: KXZ80_02465, KXZ80_02475, KXZ80_02485.
* Taurine <=> L-Cysteate. L-Cysteate <=> Taurine + CO2 (R01682, EC 4.1.1.15). Catalysed by glutamate decarboxylase: KXZ80_02465, KXZ80_02475, KXZ80_02485.
* Pyruvate <=> (R)-Lactate. (R)-Lactate + 2 NAD+ + 2 Reduced ferredoxin <=> Pyruvate + 2 NADH + 2 Oxidized ferredoxin (R13049, EC 1.1.1.436). Catalysed by lactate dehydrogenase (NAD+,ferredoxin) subunit LctD: KXZ80_10385.
* Pyruvate <=> (S)-Lactate. (S)-Lactate + 2 NAD+ + 2 Reduced ferredoxin <=> Pyruvate + 2 NADH + 2 Oxidized ferredoxin (R13050, EC 1.1.1.436). Catalysed by lactate dehydrogenase (NAD+,ferredoxin) subunit LctD: KXZ80_10385.
* Mercaptopyruvate <=> L-Cysteine. L-Cysteine + 2-Oxoglutarate <=> Mercaptopyruvate + Glutamate (R00896, EC 2.6.1.1). Catalysed by aspartate aminotransferase: KXZ80_00800, KXZ80_00925, KXZ80_08775, KXZ80_11590.
* Phosphoenolpyruvate <=> Pyruvate. Nucleoside triphosphate + Pyruvate <=> NDP + Phosphoenolpyruvate (R02320, EC 2.7.1.40). Catalysed by pyruvate kinase: pyk.
* Oxaloacetate <=> Pyruvate. Oxaloacetate + 2 Sodium cation <=> Pyruvate + CO2 + 2 Sodium cation (R12212, EC 7.2.4.2). Catalysed by oxaloacetate decarboxylase (Na+ extruding) subunit alpha: KXZ80_11100; carboxybiotin decarboxylase: KXZ80_05960, KXZ80_11085.
* L-Threonine <=> L-Threonine O-3-phosphate. L-Threonine + ATP <=> L-Threonine O-3-phosphate + ADP (R06531, EC 2.7.1.177). Catalysed by L-threonine kinase: KXZ80_14525.
* L-Threonine O-3-phosphate <=> D-1-Aminopropan-2-ol O-phosphate. L-Threonine O-3-phosphate <=> D-1-Aminopropan-2-ol O-phosphate + CO2 (R06530, EC 4.1.1.81). Catalysed by threonine-phosphate decarboxylase: KXZ80_13325, KXZ80_14530.
* 2-Oxoglutarate <=> Succinyl-CoA. 2-Oxoglutarate + CoA + NAD+ <=> Succinyl-CoA + CO2 + NADH + H+ (R08549, EC 1.2.1.105). Catalysed by dihydrolipoyl dehydrogenase: lpdA.
* D-Glutamate <=> D-Glutamine. D-Glutamine + H2O <=> D-Glutamate + Ammonia (R01579, EC 3.5.1.2). Catalysed by glutaminase: glsA.
* (S)-Methylmalonate semialdehyde <=> Methylmalonate. (S)-Methylmalonate semialdehyde + NAD+ + H2O <=> Methylmalonate + NADH + H+ (R03869, EC 1.2.1.3). Catalysed by aldehyde dehydrogenase (NAD+): KXZ80_04545.
* 2-Phenylacetamide <=> Phenylacetic acid. 2-Phenylacetamide + H2O <=> Phenylacetic acid + Ammonia (R02540, EC 3.5.1.4). Catalysed by amidase: KXZ80_15925, KXZ80_17400.
* L-Phenylalanine <=> N-Acetyl-L-phenylalanine. Acetyl-CoA + L-Phenylalanine <=> CoA + N-Acetyl-L-phenylalanine (R00693, EC 2.3.1.53). Catalysed by L-phenylalanine/L-methionine N-acetyltransferase: KXZ80_03585.
* L-Phenylalanine <=> 2-Phenylacetamide. L-Phenylalanine + Oxygen <=> 2-Phenylacetamide + CO2 (R00698, EC 1.11.1.21). Catalysed by catalase-peroxidase: katG (KXZ80_01945).
* Mandelonitrile <=> Prunasin. Prunasin + H2O <=> Mandelonitrile + D-Glucose (R02558, EC 3.2.1.21). Catalysed by beta-glucosidase: KXZ80_09715.
* Prunasin <=> Amygdalin. Prunasin + D-Glucose <=> Amygdalin + H2O (R02985, EC 3.2.1.21). Catalysed by beta-glucosidase: KXZ80_09715.
* Quercetin <=> Isoquercitrin. Isoquercitrin + H2O <=> Quercetin + beta-D-Glucose (R13065, EC 3.2.1.21). Catalysed by beta-glucosidase: KXZ80_09715.
* 4-Coumaryl alcohol <=> p-Hydroxyphenyl lignin (R04007, EC 1.11.1.21). Catalysed by catalase-peroxidase: katG.
* Coniferyl alcohol <=> Guaiacyl lignin (R02596, EC 1.11.1.21). Catalysed by catalase-peroxidase: katG.
* Sinapyl alcohol <=> Syringyl lignin (R03919, EC 1.11.1.21). Catalysed by catalase-peroxidase: katG.
* Glycerone phosphate <=> Methylglyoxal. Glycerone phosphate <=> Methylglyoxal + Orthophosphate (R01016, EC 4.2.3.3). Catalysed by methylglyoxal synthase: mgsA (KXZ80_03165).
* GTP <=> Guanosine 3'-diphosphate 5'-triphosphate. ATP + GTP <=> AMP + Guanosine 3'-diphosphate 5'-triphosphate (R00429, EC 2.7.6.5). Catalysed by GTP diphosphokinase / guanosine-3',5'-bis(diphosphate) 3'-diphosphatase: KXZ80_13595; GTP pyrophosphokinase: KXZ80_14245.
* Guanosine 3'-diphosphate 5'-triphosphate <=> Guanosine 3',5'-bis(diphosphate). Guanosine 3'-diphosphate 5'-triphosphate + H2O <=> Guanosine 3',5'-bis(diphosphate) + Orthophosphate (R03409, EC 3.6.1.11, 3.6.1.40). Catalysed by exopolyphosphatase / guanosine-5'-triphosphate,3'-diphosphate pyrophosphatase: KXZ80_01105.
* Guanosine 3',5'-bis(diphosphate) <=> GDP. Guanosine 3',5'-bis(diphosphate) + H2O <=> GDP + Diphosphate (R00336, EC 3.1.7.2). Catalysed by GTP diphosphokinase / guanosine-3',5'-bis(diphosphate) 3'-diphosphatase: KXZ80_13595.
* GDP <=> GTP. GTP + Pyruvate <=> GDP + Phosphoenolpyruvate (R00430, EC 2.7.1.40). Catalysed by pyruvate kinase: pyk.
* Guanine <=> GMP. GMP + Diphosphate <=> Guanine + 5-Phospho-alpha-D-ribose 1-diphosphate (R01229, EC 2.4.2.22, 2.4.2.8). Catalysed by hypoxanthine phosphoribosyltransferase: hpt (KXZ80_01810), hpt (KXZ80_13320); xanthine phosphoribosyltransferase: KXZ80_11645.
* Xanthine <=> Xanthosine 5'-phosphate. Xanthosine 5'-phosphate + Diphosphate <=> Xanthine + 5-Phospho-alpha-D-ribose 1-diphosphate (R02142, EC 2.4.2.22, 2.4.2.8). Catalysed by hypoxanthine phosphoribosyltransferase: hpt; xanthine phosphoribosyltransferase: KXZ80_11645.
* Xanthosine 5'-phosphate <=> Xanthosine. Xanthosine 5'-phosphate + H2O <=> Xanthosine + Orthophosphate (R02719, EC 3.1.3.5). Catalysed by 5'/3'-nucleotidase: surE; 2',3'-cyclic-nucleotide 2'-phosphodiesterase / 3'-nucleotidase / 5'-nucleotidase: KXZ80_06885.
* Xanthosine <=> Xanthine. Xanthosine + Orthophosphate <=> Xanthine + alpha-D-Ribose 1-phosphate (R02297, EC 2.4.2.1). Catalysed by purine-nucleoside phosphorylase: KXZ80_08495, KXZ80_12575; purine-nucleoside phosphorylase: deoD.
* Deoxyguanosine <=> dGMP. ATP + Deoxyguanosine <=> ADP + dGMP (R01967, EC 2.7.1.113). Catalysed by deoxyguanosine kinase: KXZ80_14875.
* Deoxyguanosine <=> dGMP. dGMP + H2O <=> Deoxyguanosine + Orthophosphate (R01968, EC 3.1.3.5). Catalysed by 5'/3'-nucleotidase: surE; 2',3'-cyclic-nucleotide 2'-phosphodiesterase / 3'-nucleotidase / 5'-nucleotidase: KXZ80_06885.
* Deoxyguanosine <=> Guanine. Deoxyguanosine + Orthophosphate <=> Guanine + 2-Deoxy-D-ribose 1-phosphate (R01969, EC 2.4.2.1). Catalysed by purine-nucleoside phosphorylase: KXZ80_08495, KXZ80_12575; purine-nucleoside phosphorylase: deoD.
* GTP <=> dGTP. GTP + Formate <=> dGTP + CO2 + H2O (R11633, EC 1.1.98.6). Catalysed by ribonucleoside-triphosphate reductase (formate): KXZ80_00805, nrdD (KXZ80_02520).
* Tetrahydrofolate <=> Folinic acid. Folinic acid + L-Glutamate <=> Tetrahydrofolate + N-Formyl-L-glutamate (R03189, EC 2.1.2.5). Catalysed by glutamate formiminotransferase / 5-formyltetrahydrofolate cyclo-ligase: ftcD.
* Folinic acid <=> 5,10-Methenyltetrahydrofolate. ATP + Folinic acid + H+ <=> ADP + Orthophosphate + 5,10-Methenyltetrahydrofolate (R02301, EC 6.3.3.2). Catalysed by glutamate formiminotransferase / 5-formyltetrahydrofolate cyclo-ligase: ftcD; 5-formyltetrahydrofolate cyclo-ligase: KXZ80_01280.
* Tetrahydrofolate <=> 10-Formyltetrahydrofolate. L-Methionyl-tRNA + 10-Formyltetrahydrofolate <=> Tetrahydrofolate + N-Formylmethionyl-tRNA (R03940, EC 2.1.2.9). Catalysed by methionyl-tRNA formyltransferase: KXZ80_05440, fmt (KXZ80_12880).
* Tetrahydrofolate <=> 5,10-Methenyltetrahydrofolate. 5'-Phosphoribosylglycinamide + 5,10-Methenyltetrahydrofolate + H2O <=> 5'-Phosphoribosyl-N-formylglycinamide + Tetrahydrofolate (R04326, EC 2.1.2.2). Catalysed by phosphoribosylglycinamide formyltransferase 1: purN.
* Thiosulfate <=> Sulfite. Thiosulfate + Cyanide ion <=> Sulfite + Thiocyanate (R01931, EC 2.8.1.1). Catalysed by thiosulfate/3-mercaptopyruvate sulfurtransferase: KXZ80_07280, KXZ80_08780.
* P1,P4-Bis(5'-adenosyl)tetraphosphate <=> ADP. P1,P4-Bis(5'-adenosyl)tetraphosphate + H2O <=> 2 ADP (R00125, EC 3.6.1.41). Catalysed by bis(5'-nucleosyl)-tetraphosphatase (symmetrical): yqeK (KXZ80_03270).
* Adenosine <=> Adenine. Adenosine + Orthophosphate <=> Adenine + alpha-D-Ribose 1-phosphate (R01561, EC 2.4.2.1). Catalysed by purine-nucleoside phosphorylase: KXZ80_08495, KXZ80_12575; purine-nucleoside phosphorylase: deoD; purine-nucleoside/S-methyl-5'-thioadenosine phosphorylase / adenosine deaminase: pgeF.
* AMP <=> Adenine. AMP + Diphosphate <=> Adenine + 5-Phospho-alpha-D-ribose 1-diphosphate (R00190, EC 2.4.2.7). Catalysed by adenine phosphoribosyltransferase: KXZ80_13600.
* dATP <=> dADP. dATP + Pyruvate <=> dADP + Phosphoenolpyruvate (R01138, EC 2.7.1.40). Catalysed by pyruvate kinase: pyk.
* dADP <=> dAMP. ATP + dAMP <=> ADP + dADP (R01547, EC 2.7.4.3). Catalysed by adenylate kinase: KXZ80_00685.
* dAMP <=> Deoxyadenosine. dAMP + H2O <=> Deoxyadenosine + Orthophosphate (R02088, EC 3.1.3.5). Catalysed by 5'/3'-nucleotidase: surE; 2',3'-cyclic-nucleotide 2'-phosphodiesterase / 3'-nucleotidase / 5'-nucleotidase: KXZ80_06885.
* Deoxyadenosine <=> Deoxyinosine. Deoxyadenosine + H2O <=> Deoxyinosine + Ammonia (R02556, EC 3.5.4.4). Catalysed by adenosine deaminase: KXZ80_07365.
* Deoxyadenosine <=> Adenine. Deoxyadenosine + Orthophosphate <=> Adenine + 2-Deoxy-D-ribose 1-phosphate (R02557, EC 2.4.2.1). Catalysed by purine-nucleoside phosphorylase: KXZ80_08495, KXZ80_12575; purine-nucleoside phosphorylase: deoD.
* dAMP <=> Deoxyadenosine. ATP + Deoxyadenosine <=> ADP + dAMP (R02089, EC 2.7.1.76). Catalysed by deoxyadenosine/deoxycytidine kinase: KXZ80_14880.
* ATP <=> dATP. ATP + Formate <=> dATP + CO2 + H2O (R11634, EC 1.1.98.6). Catalysed by ribonucleoside-triphosphate reductase (formate): KXZ80_00805, nrdD.
* Sulfite <=> Hydrogen sulfide. Sulfite + 3 NADH + 3 H+ <=> Hydrogen sulfide + 3 NAD+ + 3 H2O (R10146). Catalysed by anaerobic sulfite reductase subunit C: asrC; anaerobic sulfite reductase subunit A: asrA; anaerobic sulfite reductase subunit B: asrB.
* Hydrogen sulfide <=> Sulfur. Hydrogen sulfide + NAD+ <=> Sulfur + NADH + H+ (R10419, EC 1.8.1.18). Catalysed by CoA-dependent NAD(P)H sulfur oxidoreductase: KXZ80_03215.
* Hydrogen sulfide <=> Sulfur. Hydrogen sulfide + NADP+ <=> Sulfur + NADPH + H+ (R10438, EC 1.8.1.18). Catalysed by CoA-dependent NAD(P)H sulfur oxidoreductase: KXZ80_03215.
* L-Methionine <=> Methanethiol. L-Methionine + H2O <=> Methanethiol + Ammonia + 2-Oxobutanoate (R00654, EC 4.4.1.11). Catalysed by methionine-gamma-lyase: megL (KXZ80_02140).
* 1-(5'-Phosphoribosyl)-5-amino-4-imidazolecarboxamide <=> 5-Amino-4-imidazolecarboxyamide. 1-(5'-Phosphoribosyl)-5-amino-4-imidazolecarboxamide + Diphosphate <=> 5-Amino-4-imidazolecarboxyamide + 5-Phospho-alpha-D-ribose 1-diphosphate (R04378, EC 2.4.2.7). Catalysed by adenine phosphoribosyltransferase: KXZ80_13600.
* Hypoxanthine <=> Adenine. Adenine + H2O <=> Hypoxanthine + Ammonia (R01244, EC 3.5.4.2). Catalysed by adenine deaminase: ade (KXZ80_09435), KXZ80_09830.
* Hypoxanthine <=> Deoxyinosine. Deoxyinosine + Orthophosphate <=> Hypoxanthine + 2-Deoxy-D-ribose 1-phosphate (R02748, EC 2.4.2.1). Catalysed by purine-nucleoside phosphorylase: KXZ80_08495, KXZ80_12575; purine-nucleoside phosphorylase: deoD.
* IMP <=> Hypoxanthine. IMP + Diphosphate <=> Hypoxanthine + 5-Phospho-alpha-D-ribose 1-diphosphate (R01132, EC 2.4.2.8). Catalysed by hypoxanthine phosphoribosyltransferase: hpt.
* Dimethylallyl diphosphate <=> tRNA containing 6-isopentenyladenosine. Dimethylallyl diphosphate + tRNA adenine <=> Diphosphate + tRNA containing 6-isopentenyladenosine (R01122, EC 2.5.1.75). Catalysed by tRNA dimethylallyltransferase: miaA (KXZ80_10120).
* 2-Oxobutanoate <=> Propanoyl-CoA. 2-Oxobutanoate + CoA <=> Propanoyl-CoA + Formate (R06987, EC 2.3.1.54). Catalysed by formate C-acetyltransferase: pflB.
* D-Fructose 1-phosphate <=> Glycerone phosphate. D-Fructose 1-phosphate <=> Glycerone phosphate + D-Glyceraldehyde (R02568, EC 4.1.2.13). Catalysed by fructose-bisphosphate aldolase, class II: fba.
* D-Fructose 1-phosphate <=> D-Fructose 1,6-bisphosphate. ATP + D-Fructose 1-phosphate <=> ADP + D-Fructose 1,6-bisphosphate (R13203, EC 2.7.1.56). Catalysed by 1-phosphofructokinase: pfkB (KXZ80_05510).
* D-Fructose <=> D-Fructose 1-phosphate. Protein N(pi)-phospho-L-histidine + D-Fructose <=> Protein histidine + D-Fructose 1-phosphate (R03232, EC 2.7.1.202). Catalysed by fructose PTS system EIIBC or EIIC component: KXZ80_02200, KXZ80_05515.
* alpha-D-Glucose <=> beta-D-Glucose (R01602, EC 5.1.3.3). Catalysed by aldose 1-epimerase: KXZ80_07210.
* beta-D-Glucose <=> beta-D-Glucose 6-phosphate. ATP + beta-D-Glucose <=> ADP + beta-D-Glucose 6-phosphate (R01600, EC 2.7.1.2). Catalysed by glucokinase: KXZ80_13315.
* alpha-D-Glucose 6-phosphate <=> alpha-D-Glucose. Protein N(pi)-phospho-L-histidine + D-Glucose <=> Protein histidine + alpha-D-Glucose 6-phosphate (R02738, EC 2.7.1.199). Catalysed by glucose PTS system EIICBA or EIICB component: KXZ80_14195.
* CMP <=> Cytidine. CMP + H2O <=> Cytidine + Orthophosphate (R00511, EC 3.1.3.5). Catalysed by 5'/3'-nucleotidase: surE; 2',3'-cyclic-nucleotide 2'-phosphodiesterase / 3'-nucleotidase / 5'-nucleotidase: KXZ80_06885.
* Cytidine <=> Uridine. Cytidine + H2O <=> Uridine + Ammonia (R01878, EC 3.5.4.5). Catalysed by cytidine deaminase: cdd (KXZ80_03655).
* Uracil <=> Pseudouridine 5'-phosphate. Uracil + D-Ribose 5-phosphate <=> Pseudouridine 5'-phosphate + H2O (R01055, EC 4.2.1.70). Catalysed by pseudouridylate synthase: KXZ80_15465.
* Cytidine <=> Cytosine. Cytidine + Orthophosphate <=> Cytosine + alpha-D-Ribose 1-phosphate (R02296, EC 2.4.2.2). Catalysed by pyrimidine-nucleoside phosphorylase: KXZ80_08505, KXZ80_12570.
* CMP <=> Cytidine. ATP + Cytidine <=> ADP + CMP (R00513, EC 2.7.1.48). Catalysed by uridine kinase: udk (KXZ80_12550), KXZ80_14160.
* CMP <=> Cytidine. UTP + Cytidine <=> UDP + CMP (R00516). Catalysed by uridine kinase: udk, KXZ80_14160.
* CMP <=> Cytidine. GTP + Cytidine <=> GDP + CMP (R00517, EC 2.7.1.48). Catalysed by uridine kinase: udk, KXZ80_14160.
* CMP <=> Cytidine. dATP + Cytidine <=> dADP + CMP (R01548). Catalysed by uridine kinase: udk, KXZ80_14160.
* CMP <=> Cytidine. dGTP + Cytidine <=> dGDP + CMP (R02091). Catalysed by uridine kinase: udk, KXZ80_14160.
* CMP <=> Cytidine. dCTP + Cytidine <=> dCDP + CMP (R02371). Catalysed by uridine kinase: udk, KXZ80_14160.
* CMP <=> Cytidine. dUTP + Cytidine <=> dUDP + CMP (R02372). Catalysed by uridine kinase: udk, KXZ80_14160.
* CDP <=> CMP. ATP + CMP <=> ADP + CDP (R00512, EC 2.7.4.25). Catalysed by CMP/dCMP kinase: cmk (KXZ80_07970).
* dUDP <=> dUMP. ATP + dUMP <=> ADP + dUDP (R02098, EC 2.7.4.9). Catalysed by dTMP kinase: KXZ80_00895.
* dUMP <=> dCMP. dCMP + H2O <=> dUMP + Ammonia (R01663, EC 3.5.4.12). Catalysed by dCMP deaminase: KXZ80_08625.
* dUTP <=> UTP. UTP + Formate <=> dUTP + CO2 + H2O (R11635, EC 1.1.98.6). Catalysed by ribonucleoside-triphosphate reductase (formate): KXZ80_00805, nrdD.
* CTP <=> dCTP. CTP + Formate <=> dCTP + CO2 + H2O (R11636, EC 1.1.98.6). Catalysed by ribonucleoside-triphosphate reductase (formate): KXZ80_00805, nrdD.
* 5-Aminopentanoate <=> D-Proline (R02825, EC 1.21.4.1). Catalysed by D-proline reductase (dithiol) PrdA: prdA (KXZ80_01755); D-proline reductase (dithiol) PrdB: prdB (KXZ80_01765).
* Glutaconyl-1-CoA <=> Crotonoyl-CoA. Glutaconyl-1-CoA <=> Crotonoyl-CoA + CO2 (R03028, EC 1.3.8.6, 7.2.4.5). Catalysed by carboxybiotin decarboxylase: KXZ80_05960, KXZ80_11085.
* L-Serine <=> Dehydroalanine. L-Serine <=> Dehydroalanine + H2O (R00590, EC 4.3.1.17). Catalysed by L-serine dehydratase: sdaAB, sdaAA.
* L-Serine <=> 5,10-Methylenetetrahydromethanopterin. L-Serine + 5,6,7,8-Tetrahydromethanopterin <=> 5,10-Methylenetetrahydromethanopterin + Glycine + H2O (R09099, EC 2.1.2.1). Catalysed by glycine hydroxymethyltransferase: KXZ80_13545.
* Chitin <=> N-Acetyl-D-glucosamine. Chitin + H2O <=> N-Acetyl-D-glucosamine + Chitin (R01206, EC 3.2.1.14). Catalysed by chitinase: KXZ80_09385.
* Chitin <=> Chitobiose. Chitin + H2O <=> Chitobiose + Chitin (R02334, EC 3.2.1.14). Catalysed by chitinase: KXZ80_09385.
* Chitobiose <=> N-Acetyl-D-glucosamine. Chitobiose + H2O <=> 2 N-Acetyl-D-glucosamine (R00022, EC 3.2.1.52). Catalysed by beta-N-acetylhexosaminidase: nagZ (KXZ80_10770); hexosaminidase: KXZ80_07010.
* Uroporphyrinogen I <=> Coproporphyrinogen I. Uroporphyrinogen I <=> Coproporphyrinogen I + 4 CO2 (R04972, EC 4.1.1.37). Catalysed by uroporphyrinogen decarboxylase: KXZ80_10815.
* Heme <=> Biliverdin. Heme + 6 Reduced ferredoxin + 3 Oxygen + 6 H+ <=> Biliverdin + Fe2+ + CO + 6 Oxidized ferredoxin + 3 H2O (R11579, EC 1.14.15.20). Catalysed by heme oxygenase (biliverdin-producing, ferredoxin): KXZ80_06700.
* Hydroxyproline <=> L-1-Pyrroline-3-hydroxy-5-carboxylate. Hydroxyproline + NAD+ <=> L-1-Pyrroline-3-hydroxy-5-carboxylate + NADH + H+ (R03291, EC 1.5.1.2). Catalysed by pyrroline-5-carboxylate reductase: proC.
* Hydroxyproline <=> L-1-Pyrroline-3-hydroxy-5-carboxylate. Hydroxyproline + NADP+ <=> L-1-Pyrroline-3-hydroxy-5-carboxylate + NADPH + H+ (R03293, EC 1.5.1.2). Catalysed by pyrroline-5-carboxylate reductase: proC.
* Hydroxyproline <=> (S)-1-Pyrroline-5-carboxylate. Hydroxyproline <=> (S)-1-Pyrroline-5-carboxylate + H2O (R11819, EC 4.2.1.172). Catalysed by trans-4-hydroxy-L-proline dehydratase: KXZ80_10205.
* L-Proline <=> D-Proline (R01255, EC 5.1.1.4). Catalysed by proline racemase: KXZ80_01780.
* alpha-D-Ribose 1-phosphate <=> D-Ribose 5-phosphate (R01057, EC 5.4.2.2, 5.4.2.7). Catalysed by phosphoglucomutase: KXZ80_13510; phosphopentomutase: KXZ80_12580.
* UMP <=> Uridine. UMP + H2O <=> Uridine + Orthophosphate (R00963, EC 3.1.3.5). Catalysed by 5'/3'-nucleotidase: surE; 2',3'-cyclic-nucleotide 2'-phosphodiesterase / 3'-nucleotidase / 5'-nucleotidase: KXZ80_06885.
* UMP <=> Uracil. UMP + Diphosphate <=> Uracil + 5-Phospho-alpha-D-ribose 1-diphosphate (R00966, EC 2.4.2.9). Catalysed by uracil phosphoribosyltransferase: upp (KXZ80_01175); pyrimidine operon attenuation protein / uracil phosphoribosyltransferase: pyrR (KXZ80_12935).
* UMP <=> Uridine. UTP + Uridine <=> UDP + UMP (R00967). Catalysed by uridine kinase: udk, KXZ80_14160.
* UMP <=> Uridine. GTP + Uridine <=> GDP + UMP (R00968, EC 2.7.1.48). Catalysed by uridine kinase: udk, KXZ80_14160.
* UMP <=> Uridine. ITP + Uridine <=> IDP + UMP (R00970). Catalysed by uridine kinase: udk, KXZ80_14160.
* UMP <=> Uridine. dGTP + Uridine <=> dGDP + UMP (R01880). Catalysed by uridine kinase: udk, KXZ80_14160.
* UMP <=> Uridine. dTTP + Uridine <=> dTDP + UMP (R02097). Catalysed by uridine kinase: udk, KXZ80_14160.
* UMP <=> Uridine. dCTP + Uridine <=> dCDP + UMP (R02327). Catalysed by uridine kinase: udk, KXZ80_14160.
* UMP <=> Uridine. dUTP + Uridine <=> dUDP + UMP (R02332). Catalysed by uridine kinase: udk, KXZ80_14160.
* Thiamin diphosphate <=> Thiamin monophosphate. Thiamin diphosphate + H2O <=> Thiamin monophosphate + Orthophosphate (R00615, EC 3.6.1.-). Catalysed by ribosome biogenesis GTPase / thiamine phosphate phosphatase: rsgA.
* Thiamin diphosphate <=> Thiamin triphosphate. Thiamin diphosphate + ADP <=> Thiamin triphosphate + AMP (R11319, EC 2.7.4.3). Catalysed by adenylate kinase: KXZ80_00685.
* 1-Phosphatidyl-D-myo-inositol <=> Inositol 1-phosphate. 1-Phosphatidyl-D-myo-inositol + H2O <=> Inositol 1-phosphate + 1,2-Diacyl-sn-glycerol (R03332, EC 3.1.4.3). Catalysed by phospholipase C: KXZ80_13740; phospholipase C / alpha-toxin: KXZ80_15535.
* meso-2,6-Diaminoheptanedioate <=> UDP-N-acetylmuramoyl-L-alanyl-gamma-D-glutamyl-meso-2,6-diaminopimelate. ATP + UDP-N-acetylmuramoyl-L-alanyl-D-glutamate + meso-2,6-Diaminoheptanedioate <=> ADP + Orthophosphate + UDP-N-acetylmuramoyl-L-alanyl-gamma-D-glutamyl-meso-2,6-diaminopimelate (R02788, EC 6.3.2.13). Catalysed by UDP-N-acetylmuramoyl-L-alanyl-D-glutamate--2,6-diaminopimelate ligase: KXZ80_13215.
* UDP-N-acetylmuramoyl-L-alanyl-gamma-D-glutamyl-meso-2,6-diaminopimelate <=> UDP-N-acetylmuramoyl-L-alanyl-D-glutamyl-6-carboxy-L-lysyl-D-alanyl-D-alanine. ATP + UDP-N-acetylmuramoyl-L-alanyl-gamma-D-glutamyl-meso-2,6-diaminopimelate + D-Alanyl-D-alanine <=> ADP + Orthophosphate + UDP-N-acetylmuramoyl-L-alanyl-D-glutamyl-6-carboxy-L-lysyl-D-alanyl-D-alanine (R04617, EC 6.3.2.10). Catalysed by UDP-N-acetylmuramoyl-tripeptide--D-alanyl-D-alanine ligase: KXZ80_13165.
* UDP-N-acetylmuramoyl-L-alanyl-D-glutamyl-6-carboxy-L-lysyl-D-alanyl-D-alanine <=> Undecaprenyl-diphospho-N-acetylmuramoyl-L-alanyl-D-glutamyl-meso-2,6-diaminopimeloyl-D-alanyl-D-alanine. UDP-N-acetylmuramoyl-L-alanyl-D-glutamyl-6-carboxy-L-lysyl-D-alanyl-D-alanine + di-trans,poly-cis-Undecaprenyl phosphate <=> UMP + Undecaprenyl-diphospho-N-acetylmuramoyl-L-alanyl-D-glutamyl-meso-2,6-diaminopimeloyl-D-alanyl-D-alanine (R05630, EC 2.7.8.13). Catalysed by phospho-N-acetylmuramoyl-pentapeptide-transferase: mraY (KXZ80_13160).
* Undecaprenyl-diphospho-N-acetylmuramoyl-L-alanyl-D-glutamyl-meso-2,6-diaminopimeloyl-D-alanyl-D-alanine <=> Undecaprenyl-diphospho-N-acetylmuramoyl-(N-acetylglucosamine)-L-alanyl-D-glutamyl-meso-2,6-diaminopimeloyl-D-alanyl-D-alanine. Undecaprenyl-diphospho-N-acetylmuramoyl-L-alanyl-D-glutamyl-meso-2,6-diaminopimeloyl-D-alanyl-D-alanine + UDP-N-acetyl-alpha-D-glucosamine <=> Undecaprenyl-diphospho-N-acetylmuramoyl-(N-acetylglucosamine)-L-alanyl-D-glutamyl-meso-2,6-diaminopimeloyl-D-alanyl-D-alanine + UDP (R05032, EC 2.4.1.227). Catalysed by UDP-N-acetylglucosamine--N-acetylmuramyl-(pentapeptide) pyrophosphoryl-undecaprenol N-acetylglucosamine transferase: murG (KXZ80_13145).
* Sucrose <=> D-Glucose + D-Fructose. Sucrose + H2O <=> D-Fructose + D-Glucose (R00801, EC 3.2.1.20). Catalysed by alpha-glucosidase: KXZ80_05705.
* Cellobiose <=> D-Glucose. Cellobiose + H2O <=> 2 D-Glucose (R00306, EC 3.2.1.21). Catalysed by beta-glucosidase: KXZ80_09715.
* Cellodextrin <=> Cellobiose. Cellodextrin + (n-2) H2O <=> (n-2) D-Glucose + Cellobiose (R02887, EC 3.2.1.21). Catalysed by beta-glucosidase: KXZ80_09715.
* beta-D-Glucoside <=> D-Glucose. beta-D-Glucoside + H2O <=> D-Glucose + ROH (R03527, EC 3.2.1.21). Catalysed by beta-glucosidase: KXZ80_09715.
* D-Glucuronolactone <=> D-Glucarate. D-Glucuronolactone + NAD+ + 2 H2O <=> D-Glucarate + NADH + H+ (R02957, EC 1.2.1.3). Catalysed by aldehyde dehydrogenase (NAD+): KXZ80_04545.
* Indole-3-acetaldehyde <=> Indole-3-acetate. Indole-3-acetaldehyde + NAD+ + H2O <=> Indole-3-acetate + NADH + H+ (R02678, EC 1.2.1.3). Catalysed by aldehyde dehydrogenase (NAD+): KXZ80_04545.
* (Indol-3-yl)acetamide <=> Indole-3-acetate. (Indol-3-yl)acetamide + H2O <=> Indole-3-acetate + Ammonia (R03096, EC 3.5.1.4). Catalysed by amidase: KXZ80_15925, KXZ80_17400.
* 3-Hydroxyanthranilate <=> Cinnavalininate. 2 3-Hydroxyanthranilate + 4 Oxygen <=> Cinnavalininate + 2 Superoxide + 2 Hydrogen peroxide + 2 H+ (R02670, EC 1.11.1.21). Catalysed by catalase-peroxidase: katG.
* Nicotinate D-ribonucleotide <=> Nicotinate. Nicotinate D-ribonucleotide + Diphosphate + ADP + Orthophosphate <=> Nicotinate + 5-Phospho-alpha-D-ribose 1-diphosphate + ATP + H2O + H+ (R01724, EC 6.3.4.21). Catalysed by nicotinate phosphoribosyltransferase: KXZ80_00940.
* Nicotinate D-ribonucleotide <=> Nicotinate D-ribonucleoside. Nicotinate D-ribonucleotide + H2O <=> Nicotinate D-ribonucleoside + Orthophosphate (R03346, EC 3.1.3.5). Catalysed by 5'/3'-nucleotidase: surE; 2',3'-cyclic-nucleotide 2'-phosphodiesterase / 3'-nucleotidase / 5'-nucleotidase: KXZ80_06885.
* Nicotinate D-ribonucleoside <=> Nicotinate. Nicotinate D-ribonucleoside + Orthophosphate <=> Nicotinate + alpha-D-Ribose 1-phosphate + H+ (R02295, EC 2.4.2.1). Catalysed by purine-nucleoside phosphorylase: KXZ80_08495, KXZ80_12575; purine-nucleoside phosphorylase: deoD.
* NAD+ <=> NADP+. ATP + NAD+ <=> ADP + NADP+ (R00104, EC 2.7.1.23). Catalysed by NAD+ kinase: KXZ80_02885.
* NAD+ <=> Nicotinamide. NAD+ + Histone N6-acetyl-L-lysine + H2O <=> Nicotinamide + Histone-L-lysine + O-Acetyl-ADP-ribose + H+ (R10633, EC 2.3.1.286). Catalysed by NAD-dependent protein deacetylase/lipoamidase: KXZ80_11630.
* NAD+ <=> Nicotinamide. NAD+ + Protein N6-acetyl-L-lysine + H2O <=> Nicotinamide + Protein lysine + O-Acetyl-ADP-ribose + H+ (R10634, EC 2.3.1.286). Catalysed by NAD-dependent protein deacetylase/lipoamidase: KXZ80_11630.
* dGDP <=> dGTP. dGTP + Pyruvate <=> dGDP + Phosphoenolpyruvate (R01858, EC 2.7.1.40). Catalysed by pyruvate kinase: pyk.
* dGDP <=> dGMP. ATP + dGMP <=> ADP + dGDP (R02090, EC 2.7.4.8). Catalysed by guanylate kinase: gmk.
* dCDP <=> dCMP. ATP + dCMP <=> ADP + dCDP (R01665, EC 2.7.4.25). Catalysed by CMP/dCMP kinase: cmk.
* L-Alanine <=> L-Aspartate. L-Aspartate <=> L-Alanine + CO2 (R00397, EC 4.1.1.12). Catalysed by aspartate 4-decarboxylase: aspD.
* L-Alanine <=> D-Alanine (R00401, EC 5.1.1.1). Catalysed by alanine racemase: alr (KXZ80_01245), alr (KXZ80_08915).
* Formylmethanofuran <=> Formate. Formylmethanofuran + H2O <=> Formate + Methanofuran (R08060, EC 1.2.7.12). Catalysed by formylmethanofuran dehydrogenase subunit E: KXZ80_09450.
* L-Citrulline <=> L-Arginine. L-Arginine + H2O <=> L-Citrulline + Ammonia (R00552, EC 3.5.3.6). Catalysed by arginine deiminase: arcA (KXZ80_10690).
* 4-Guanidinobutanamide <=> 4-Guanidinobutanoate. 4-Guanidinobutanamide + H2O <=> 4-Guanidinobutanoate + Ammonia (R03180, EC 3.5.1.4). Catalysed by amidase: KXZ80_15925, KXZ80_17400.
* Indole <=> L-Tryptophan. L-Tryptophan + H2O <=> Indole + Pyruvate + Ammonia (R00673, EC 4.1.99.1). Catalysed by tryptophanase: KXZ80_04540.
* Pyridoxamine phosphate <=> Pyridoxamine. ATP + Pyridoxamine <=> ADP + Pyridoxamine phosphate (R02493, EC 2.7.1.35). Catalysed by pyridoxine kinase: KXZ80_06075.
* O-Phospho-L-serine <=> L-Cysteine. O-Phospho-L-serine + Hydrogen sulfide <=> L-Cysteine + Orthophosphate (R07274, EC 2.5.1.47). Catalysed by cysteine synthase: cysK.
* Thiamine <=> 5-(2-Hydroxyethyl)-4-methylthiazole + 4-Amino-5-hydroxymethyl-2-methylpyrimidine. Thiamine + H2O <=> 4-Amino-5-hydroxymethyl-2-methylpyrimidine + 5-(2-Hydroxyethyl)-4-methylthiazole + H+ (R02133, EC 3.5.99.2). Catalysed by thiaminase (transcriptional activator TenA): tenA (KXZ80_04885).
* 4-Amino-5-aminomethyl-2-methylpyrimidine <=> 4-Amino-5-hydroxymethyl-2-methylpyrimidine. 4-Amino-5-aminomethyl-2-methylpyrimidine + H2O <=> 4-Amino-5-hydroxymethyl-2-methylpyrimidine + Ammonia (R09993, EC 3.5.99.2). Catalysed by thiaminase (transcriptional activator TenA): tenA.
* Thymine <=> Thymidine. Thymidine + Orthophosphate <=> Thymine + 2-Deoxy-D-ribose 1-phosphate (R01570, EC 2.4.2.2). Catalysed by pyrimidine-nucleoside phosphorylase: KXZ80_08505, KXZ80_12570.
* Thymidine <=> dTMP. ATP + Thymidine <=> ADP + dTMP (R01567, EC 2.7.1.21). Catalysed by thymidine kinase: KXZ80_01140.
* Thymidine <=> dTMP. dTMP + H2O <=> Thymidine + Orthophosphate (R01569, EC 3.1.3.5). Catalysed by 5'/3'-nucleotidase: surE; 2',3'-cyclic-nucleotide 2'-phosphodiesterase / 3'-nucleotidase / 5'-nucleotidase: KXZ80_06885.
* 7,8-Diaminononanoate <=> 8-Amino-7-(carboxyamino)nonanoate. 7,8-Diaminononanoate + CO2 <=> 8-Amino-7-(carboxyamino)nonanoate (R12933, EC 6.3.3.3). Catalysed by dethiobiotin synthetase: bioD.
* Biotin <=> Biotinyl-5'-AMP. ATP + Biotin <=> Diphosphate + Biotinyl-5'-AMP (R01074, EC 6.3.4.15). Catalysed by BirA family transcriptional regulator, biotin operon repressor / biotin---[acetyl-CoA-carboxylase] ligase: KXZ80_15390.
* Biotinyl-5'-AMP <=> Holo-[carboxylase]. Biotinyl-5'-AMP + Apo-[carboxylase] <=> AMP + Holo-[carboxylase] (R05145, EC 6.3.4.15). Catalysed by BirA family transcriptional regulator, biotin operon repressor / biotin---[acetyl-CoA-carboxylase] ligase: KXZ80_15390.
* HCO3- <=> CO2. HCO3- + H+ <=> CO2 + H2O (R10092, EC 4.2.1.1). Catalysed by carbonic anhydrase: KXZ80_05410, KXZ80_14710; carbonic anhydrase: KXZ80_13615.
* Maltose <=> D-Glucose. Maltose + H2O <=> 2 D-Glucose (R00028, EC 3.2.1.20). Catalysed by alpha-glucosidase: KXZ80_05705.
* L-Ornithine <=> L-Proline. L-Ornithine <=> L-Proline + Ammonia (R00671, EC 4.3.1.12). Catalysed by ornithine cyclodeaminase: KXZ80_08170.
* Naringenin <=> Naringenin 7-O-beta-D-glucoside. Naringenin 7-O-beta-D-glucoside + H2O <=> Naringenin + beta-D-Glucose (R13081, EC 3.2.1.21). Catalysed by beta-glucosidase: KXZ80_09715.
